One subsystem of Lahtvee2016 - Automatically generated model for S. cerevisiae - tmp36_1 (BioModels MODEL1511100025), a genome-scale metabolic model of Saccharomyces cerevisiae: 4 reactions.

- adenosine + phosphate <-> alpha-D-ribose 1-phosphate + adenine in the cytosol. Purine-nucleoside phosphorylase (EC 2.4.2.1), no gene assigned.
- guanosine + phosphate <-> alpha-D-ribose 1-phosphate + guanine in the cytosol. Purine-nucleoside phosphorylase (EC 2.4.2.1), no gene assigned.
- ATP + NAD(+) -> ADP + NADP(+) in the cytosol. NADH kinase POS5, mitochondrial (EC 2.7.1.86), no gene assigned.
- NADP(+) + H2O -> NAD(+) + phosphate in the cytosol. NADP phosphatase (EC 3.1.2.-), no gene assigned.

Subsystem: NAD biosynthesis